Results_151012_ethanol_0.25_iMM904_NADcorrected_1127_FTHFLm_YPEtoh_g_m_n_c (tlawrence3/Tasmanian-Devil): genome-scale metabolic model of Saccharomyces cerevisiae S288C
File Results_151012_ethanol_0.25_iMM904_NADcorrected_1127_FTHFLm_YPEtoh_g_m_n_c.mat in the GitHub repository tlawrence3/Tasmanian-Devil.
iMM904_NADcorrected_1127_FTHFLm_YPEtoh_g_m_n_c

The model has 1017 reactions, 711 metabolites and 633 genes. Metabolites by compartment: cytosol 393, extracellular space 146, mitochondrion 133, peroxisome 16, vacuole 11, endoplasmic reticulum 9, nucleus 3.
The model file names no subsystems; reactions are grouped by the subsystem or pathway that their identifiers have in BiGG, VMH, KEGG or MetaCyc, so a group may be only a fragment of its pathway.

Subsystems (reactions, genes):
- Exchange and demand reactions: 146, 0
- Transport, extracellular: 106, 67
- Transport, Mitochondrial: 73, 11
- Nucleotide Salvage Pathway: 55, 27
- Cofactor and Prosthetic Group Biosynthesis: 42, 33
- Alternate Carbon Metabolism: 31, 48
- Complex Alcohol Metabolism: 25, 17
- Transport: 25, 24
- Arginine and proline metabolism: 24, 20
- Reactions with no subsystem: 23, 29
- Tyrosine, Tryptophan, and Phenylalanine Metabolism: 21, 22
- Purine and Pyrimidine Biosynthesis: 20, 22
- Valine, leucine, and isoleucine metabolism: 18, 12
- Pyruvate metabolism: 16, 23
- Citric Acid Cycle: 16, 24
- Phospholipid Biosynthesis: 16, 16
- Glycolysis / Gluconeogenesis: 16, 31
- Transport, Vacuolar: 16, 4
- Sterol Metabolism: 16, 15
- Folate Metabolism: 15, 12
- Methionine Metabolism: 13, 14
- Fatty Acid Metabolism: 13, 13
- Threonine and Lysine Metabolism: 12, 9
- Transport, Peroxisomal: 12, 0
- Pentose phosphate pathway: 12, 17
- Histidine metabolism: 10, 12
- Quinone Biosynthesis: 9, 9
- Tryptophan metabolism: 9, 8
- Thiamine metabolism: 9, 2
- Transport, Endoplasmic Reticular: 8, 0
- Fatty acid biosynthesis: 8, 9
- Glycine and Serine Metabolism: 8, 13
- Alanine and Aspartate Metabolism: 8, 9
- Glutamate metabolism: 8, 8
- Anaplerotic Reactions: 7, 7
- Glycine, serine and threonine metabolism: 7, 6
- Oxidative Phosphorylation: 7, 27
- Sterol Biosynthesis: 7, 5
- Pantothenate and CoA biosynthesis: 6, 5
- Glycerophospholipid metabolism: 6, 6
- Fatty acid elongation: 6, 4
- Ubiquinone Biosynthesis: 5, 0
- Cysteine Metabolism: 5, 7
- Glycerolipid metabolism: 5, 6
- Fructose and mannose metabolism: 5, 6
- Cholesterol metabolism: 5, 5
- Heme Biosynthesis: 4, 2
- Riboflavin metabolism: 4, 5
- Urea cycle/amino group metabolism: 4, 3
- Transport, Nuclear: 4, 0
- Fatty acid activation: 4, 3
- Galactose metabolism: 4, 5
- Methylglyoxal Metabolism: 4, 4
- Starch and sucrose metabolism: 3, 10
- Nucleotides: 3, 3
- Inositol phosphate metabolism: 3, 2
- Phospholipid Metabolism: 3, 2
- Aminosugars metabolism: 2, 2
- Nitrogen metabolism: 2, 1
- Pentose and glucuronate interconversions: 2, 2
- Glycine, serine, alanine, and threonine metabolism: 2, 2
- Butanoate metabolism: 2, 1
- Glycoprotein Metabolism: 2, 7
- Proline Metabolism: 2, 1
- Purine synthesis: 2, 2
- Cell Envelope Biosynthesis: 2, 4
- Purine metabolism: 2, 2
- Sphingolipid metabolism: 2, 2
- NAD Biosynthesis: 2, 3
- Propanoate metabolism: 1, 0
- Transport of unknown mechanism: 1, 0
- Other Amino Acid Metabolism: 1, 0
- Lysine metabolism: 1, 0
- Fatty acid synthesis: 1, 1
- IMP Biosynthesis: 1, 1
- Asparagine metabolism: 1, 4
- Steroid biosynthesis: 1, 1
- Carnitine shuttle: 1, 2
- Fatty Acid Degradation: 1, 3
- Methane metabolism: 1, 3
- Terpenoid backbone biosynthesis: 1, 0
- GlycolysisGluconeogenesis: 1, 1
- Glutathione metabolism: 1, 5
- --: 1, 0
- Nicotinate and nicotinamide metabolism: 1, 1
- TCA cycle: 1, 2
- Aromatic Compounds Degradation, Phenylacetyl CoA Catabolom: 1, 4
- D-Alanine metabolism: 1, 0
- Methionine and cysteine metabolism: 1, 0
- Cofactor and Prosthetic Group Metabolism: 1, 3
- Tyrosine metabolism: 1, 1
- Xylose Metabolism: 1, 1

Biomass reaction R_biomass_published: 1.1348 1 3 beta D Glucan [cytosol] + 0.4588 L_Alanine [cytosol] + 1.3076 AMP [cytosol] + 0.1607 L_Arginine [cytosol] + 0.1017 L_Asparagine [cytosol] + 0.2975 L_Aspartate [cytosol] + 1e-06 cAMP [cytosol] + 1e-06 Chitin monomer [cytosol] + 0.0471 CMP [cytosol] + 1e-06 Coenzyme_A [cytosol] + 0.0066 L_Cysteine [cytosol] + 0.0036 dTMP [cytosol] + 0.0007 Ergosterol [cytosol] + 1e-06 Flavin adenine dinucleotide oxidized [cytosol] + 0.1054 L_Glutamine [cytosol] + 0.3018 L_Glutamate [cytosol] + 0.2904 Glycine [cytosol] + 0.5185 Glycogen [cytosol] + 0.0484 GMP [cytosol] + 1e-06 Reduced_glutathione [cytosol] + 0.0663 L_Histidine [cytosol] + 0.1927 L_Isoleucine [cytosol] + 0.2964 L_Leucine [cytosol] + 0.2862 L_Lysine [cytosol] + 0.8079 Mannan [cytosol] + 0.0507 L_Methionine [cytosol] + 1e-06 Nicotinamide adenine dinucleotide [cytosol] + 0.1339 L_Phenylalanine [cytosol] + 1e-06 Protoheme [mitochondrion] + 0.1647 L_Proline [cytosol] + 1e-06 Ubiquinone_6 [mitochondrion] + 0.00099 Riboflavin [cytosol] + 0.1854 L_Serine [cytosol] + 1e-06 5 6 7 8 Tetrahydrofolate [cytosol] + 1e-06 Thiamin_triphosphate [cytosol] + 0.1914 L_Threonine [cytosol] + 0.0234 Trehalose [cytosol] + 0.0284 L_Tryptophan [cytosol] + 0.102 L_Tyrosine [cytosol] + 0.0599 UMP [cytosol] + 0.2646 L_Valine [cytosol] + 0.0015 zymosterol [cytosol] =>